One subsystem of GCF_009696405.1 (pascalaldo/bigg_models_data), a genome-scale metabolic model of an organism or community that the file does not name: 81 reactions and 114 genes.
The model file names no subsystems; reactions are grouped by the subsystem or pathway that their identifiers have in BiGG, VMH, KEGG or MetaCyc, so a group may be only a fragment of its pathway.

reaction | equation | compartment | EC | gene rule | PMID
1,3-propanediol dehydrogenase | 3-Hydroxypropanal + H+ + NADPH <-> 1,3-Propanediol + NADP+ | cytosol | - | CLOINNGCF_009696405_18255 | -
Arbutin 6-phosphate glucohydrolase | Arbutin 6-phosphate + H2O -> D-Glucose 6-phosphate + Hydroquinone | cytosol | 3.2.1.86 | CLOINNGCF_009696405_01190 or CLOINNGCF_009696405_03000 or CLOINNGCF_009696405_04440 or CLOINNGCF_009696405_11430 or CLOINNGCF_009696405_16300 or (CLOINNGCF_009696405_03000 and CLOINNGCF_009696405_16300) | -
Phosphoglucomutase | D-Glucose 1-phosphate <-> D-Glucose 6-phosphate | cytosol | 5.4.2.2, 5.4.2.5, 5.4.2.8 | CLOINNGCF_009696405_02965 or CLOINNGCF_009696405_14465 or CLOINNGCF_009696405_16950 or CLOINNGCF_009696405_19380 | -
Acetyl-CoA:acetoacetyl-CoA transferase | Acetoacetate + Acetyl-CoA -> Acetoacetyl-CoA + Acetate | cytosol | 2.8.3.8, 2.8.3.9 | CLOINNGCF_009696405_19515 | -
Adenosine hydrolase | Adenosine + H2O -> Adenine + D-Ribose | cytosol | 3.2.2.1, 3.2.2.7, 3.2.2.8 | CLOINNGCF_009696405_00420 | -
Ribokinase | ATP + D-Ribose -> ADP + H+ + Alpha-D-Ribose 5-phosphate | cytosol | 2.7.1.15 | CLOINNGCF_009696405_00425 or CLOINNGCF_009696405_14655 or CLOINNGCF_009696405_18435 | -
Phosphopentomutase | Alpha-D-Ribose 1-phosphate <-> Alpha-D-Ribose 5-phosphate | cytosol | 5.4.2.2, 5.4.2.7 | CLOINNGCF_009696405_03915 | -
Ribose 5-phosphate phosphatase | H2O + Alpha-D-Ribose 5-phosphate -> Phosphate + D-Ribose | cytosol | - | CLOINNGCF_009696405_12875 or CLOINNGCF_009696405_14360 or CLOINNGCF_009696405_14465 or CLOINNGCF_009696405_20755 or CLOINNGCF_009696405_21205 | -
Alcohol dehydrogenase (butanol) | Butanol + NAD+ <-> Butanal + H+ + NADH | cytosol | 1.1.1.- | - | -
Allantoate amidohydrolase | Allantoate + 2 H2O + 2 H+ -> CO2 + 2 Ammonium + (-)-Ureidoglycolate | cytosol | 3.5.3.9 | CLOINNGCF_009696405_01005 | -
N-acetylmannosamine 6-phosphate epimerase | N-Acetyl-D-mannosamine 6-phosphate <-> N-Acetyl-D-glucosamine 6-phosphate | cytosol | 5.1.3.9 | CLOINNGCF_009696405_06515 or CLOINNGCF_009696405_07915 | -
N-acetylglucosamine-6-phosphate deacetylase | N-Acetyl-D-glucosamine 6-phosphate + H2O -> Acetate + D-Glucosamine 6-phosphate | cytosol | 3.5.1.25 | CLOINNGCF_009696405_13785 or CLOINNGCF_009696405_17245 or CLOINNGCF_009696405_20790 | -
Glucosamine-6-phosphate deaminase | D-Glucosamine 6-phosphate + H2O -> D-Fructose 6-phosphate + Ammonium | cytosol | 3.5.99.6 | CLOINNGCF_009696405_00470 or CLOINNGCF_009696405_13365 or CLOINNGCF_009696405_20770 | -
D-fructose 6-phosphate phosphatase | D-Fructose 6-phosphate + H2O -> D-Fructose + Phosphate | cytosol | - | CLOINNGCF_009696405_12625 or CLOINNGCF_009696405_12875 or CLOINNGCF_009696405_14360 or CLOINNGCF_009696405_14465 or CLOINNGCF_009696405_20755 or CLOINNGCF_009696405_21205 | -
Hexokinase (D-fructose:ATP) | ATP + D-Fructose -> ADP + D-Fructose 6-phosphate + H+ | cytosol | 2.7.1.1, 2.7.1.4 | CLOINNGCF_009696405_16705 | -
Mannitol-1-phosphate 5-dehydrogenase | D-Mannitol 1-phosphate + NAD+ <-> D-Fructose 6-phosphate + H+ + NADH | cytosol | 1.1.1.17 | CLOINNGCF_009696405_11090 or CLOINNGCF_009696405_11215 or CLOINNGCF_009696405_11220 or CLOINNGCF_009696405_19170 | -
Mannose-6-phosphate isomerase | D-Mannose 6-phosphate <-> D-Fructose 6-phosphate | cytosol | 5.3.1.8 | CLOINNGCF_009696405_02035 or CLOINNGCF_009696405_02190 or CLOINNGCF_009696405_05850 | -
Sorbitol-6-phosphate dehydrogenase | NAD+ + D-Sorbitol 6-phosphate <-> D-Fructose 6-phosphate + H+ + NADH | cytosol | 1.1.1.140 | CLOINNGCF_009696405_03120 | -
L-ascorbate 6-phosphate lactonase | L-ascorbate-6-phosphate + H2O -> 3-keto-L-gulonate-6-phosphate + H+ | cytosol | 3.1.1.- | CLOINNGCF_009696405_12010 | -
3-keto-L-gulonate 6-phosphate decarboxylase | 3-keto-L-gulonate-6-phosphate + H+ -> CO2 + L-Xylulose 5-phosphate | cytosol | 4.1.1.85 | - | -
L-xylulose 5-phosphate 3-epimerase | L-Xylulose 5-phosphate -> L-Ribulose 5-phosphate | cytosol | 5.-.-.-, 5.1.3.22 | CLOINNGCF_009696405_11980 | -
L-ribulose-phosphate 4-epimerase | L-Ribulose 5-phosphate <-> D-Xylulose 5-phosphate | cytosol | 5.1.3.4 | CLOINNGCF_009696405_03035 or CLOINNGCF_009696405_06210 or CLOINNGCF_009696405_11985 | -
6-phospho-beta-glucosidase | 6-Phospho-beta-D-glucosyl-(1,4)-D-glucose + H2O -> D-Glucose 6-phosphate + D-Glucose | cytosol | - | CLOINNGCF_009696405_03000 or CLOINNGCF_009696405_04440 or CLOINNGCF_009696405_11430 or CLOINNGCF_009696405_16300 | -
3,5-cyclic-nucleotide phosphodiesterase | Cyclic diguanosine monophosphate + H2O -> 5-Phosphoguanylyl(3->5)guanosine + H+ | cytosol | - | CLOINNGCF_009696405_01565 or CLOINNGCF_009696405_04270 or CLOINNGCF_009696405_04275 or CLOINNGCF_009696405_05000 or CLOINNGCF_009696405_06170 or CLOINNGCF_009696405_15295 or CLOINNGCF_009696405_15370 or CLOINNGCF_009696405_15960 or CLOINNGCF_009696405_21420 | -
Cytidine hydrolase | Cytidine + H2O -> Cytosine + D-Ribose | cytosol | 3.2.2.3, 3.2.2.8 | CLOINNGCF_009696405_00420 | -
Diacetylchitobiose-6-phosphate hydrolase | Diacetylchitobiose-6-phosphate + H2O -> N-Acetyl-D-glucosamine 6-phosphate + N-Acetyl-D-glucosamine | cytosol | - | CLOINNGCF_009696405_13090 | -
Deoxyribokinase | ATP + Deoxyribose -> 2-Deoxy-D-ribose 5-phosphate + ADP + H+ | cytosol | 2.7.1.15 | CLOINNGCF_009696405_18435 | -
Deoxyribose-phosphate aldolase | 2-Deoxy-D-ribose 5-phosphate -> Acetaldehyde + Glyceraldehyde 3-phosphate | cytosol | 4.1.2.4 | CLOINNGCF_009696405_01920 or CLOINNGCF_009696405_02080 | -
Aldehyde dehydrogenase (acetaldehyde, NAD) | Acetaldehyde + H2O + NAD+ -> Acetate + 2 H+ + NADH | cytosol | 1.2.1.3, 1.2.1.5 | CLOINNGCF_009696405_20035 | -
Aldehyde dehydrogenase (acetaldehyde, NADP) | Acetaldehyde + H2O + NADP+ -> Acetate + 2 H+ + NADPH | cytosol | 1.2.1.-, 1.2.1.4, 1.2.1.5 | CLOINNGCF_009696405_18255 | -
Glyceraldehyde-3-phosphate phosphatase | Glyceraldehyde 3-phosphate + H2O -> D-Glyceraldehyde + Phosphate | cytosol | - | CLOINNGCF_009696405_14465 | -
Alcohol dehydrogenase (glycerol) | D-Glyceraldehyde + H+ + NADH <-> Glycerol + NAD+ | cytosol | 1.1.1.21, 1.1.1.72 | CLOINNGCF_009696405_14140 | -
Glycerol dehydrogenase | Glycerol + NAD+ -> Dihydroxyacetone + H+ + NADH | cytosol | 1.1.1.6 | CLOINNGCF_009696405_01725 | -
Dihydroxyacetone phosphotransferase | Dihydroxyacetone + Phosphoenolpyruvate -> Dihydroxyacetone phosphate + Pyruvate | cytosol | 2.7.1.121 | CLOINNGCF_009696405_13670 or (CLOINNGCF_009696405_13675 and CLOINNGCF_009696405_14125) or (CLOINNGCF_009696405_00250 and CLOINNGCF_009696405_07785 and CLOINNGCF_009696405_14130) | -
Alkaline phosphatase | Dihydroxyacetone phosphate + H2O -> Dihydroxyacetone + Phosphate | cytosol | 3.1.3.1, 3.1.3.2 | CLOINNGCF_009696405_14465 | -
L-fuculose 1-phosphate aldolase | L-Fuculose 1-phosphate <-> Dihydroxyacetone phosphate + L-Lactaldehyde | cytosol | 4.1.2.17 | CLOINNGCF_009696405_00160 or CLOINNGCF_009696405_14115 or CLOINNGCF_009696405_17080 | -
Glycerol-3-phosphate dehydrogenase (NADP) | Glycerol 3-phosphate + NADP+ <-> Dihydroxyacetone phosphate + H+ + NADPH | cytosol | 1.1.1.94 | CLOINNGCF_009696405_00265 or CLOINNGCF_009696405_09190 | -
Tagatose-bisphosphate aldolase | D-Tagatose 1,6-biphosphate <-> Dihydroxyacetone phosphate + Glyceraldehyde 3-phosphate | cytosol | 4.1.2.40 | CLOINNGCF_009696405_03095 or CLOINNGCF_009696405_17070 or (CLOINNGCF_009696405_03095 and CLOINNGCF_009696405_11815) | -
Lactaldehyde dehydrogenase | H2O + L-Lactaldehyde + NAD+ -> 2 H+ + L-Lactate + NADH | cytosol | 1.2.1.22 | CLOINNGCF_009696405_20035 | -
Glycerol kinase | ATP + Glycerol -> ADP + Glycerol 3-phosphate + H+ | cytosol | 2.7.1.30 | CLOINNGCF_009696405_10740 | -
Glycerol-3-phosphatase | Glycerol 3-phosphate + H2O -> Glycerol + Phosphate | cytosol | 3.1.3.2, 3.1.3.21 | CLOINNGCF_009696405_12875 or CLOINNGCF_009696405_14360 | -
Phosphopentomutase 2 (deoxyribose) | 2-Deoxy-D-ribose 1-phosphate <-> 2-Deoxy-D-ribose 5-phosphate | cytosol | 5.4.2.7 | CLOINNGCF_009696405_03915 | -
D-fructose 1-phosphate phosphatase | D-Fructose 1-phosphate + H2O -> D-Fructose + Phosphate | cytosol | - | CLOINNGCF_009696405_12875 or CLOINNGCF_009696405_14465 or CLOINNGCF_009696405_20755 or CLOINNGCF_009696405_21205 | -
Beta-fructofuranosidase | H2O + Sucrose 6-phosphate -> D-Fructose + D-Glucose 6-phosphate | cytosol | 3.2.1.26 | CLOINNGCF_009696405_16710 | -
Fructose-1-phosphate kinase | ATP + D-Fructose 1-phosphate -> ADP + D-Fructose 1,6-bisphosphate + H+ | cytosol | 2.7.1.56 | CLOINNGCF_009696405_02200 or CLOINNGCF_009696405_16640 | -
Aldose-1-epimerase | Beta D-Galactose -> D-Galactose | periplasm | 5.1.3.3 | CLOINNGCF_009696405_02315 | -
A-galactosidase (melibiose) | H2O + Melibiose -> D-Galactose + D-Glucose | cytosol | 3.2.1.22 | CLOINNGCF_009696405_17260 | -
Galactokinase | ATP + D-Galactose <-> ADP + Alpha-D-Galactose 1-phosphate + H+ | cytosol | 2.7.1.6 | CLOINNGCF_009696405_02310 | -
Galactitol-1-phosphate dehydrogenase | Galactitol 1-phosphate + NAD+ <-> H+ + NADH + D-Tagatose 6-phosphate | cytosol | 1.1.1.251 | CLOINNGCF_009696405_02820 or CLOINNGCF_009696405_03065 or CLOINNGCF_009696405_19320 | -
Phosphofructokinase | ATP + D-Tagatose 6-phosphate -> ADP + H+ + D-Tagatose 1,6-biphosphate | cytosol | 2.7.1.11, 2.7.1.144, 2.7.1.56 | CLOINNGCF_009696405_14910 or CLOINNGCF_009696405_16640 | -
Phosphogluconate phosphatase | 6-Phospho-D-gluconate + H2O -> D-Gluconate + Phosphate | cytosol | - | CLOINNGCF_009696405_14465 | -
5-keto-D-gluconate 5-reductase | D-Gluconate + NAD+ <-> 5-Dehydro-D-gluconate + H+ + NADH | cytosol | - | CLOINNGCF_009696405_12650 | -
3-hydroxyadipyl-CoA dehydrogenase (NAD+) | (3S)-3-Hydroxyadipyl-CoA + NAD+ <-> H+ + NADH + 3-Oxoadipyl-CoA | cytosol | 1.1.1.157, 1.1.1.35 | - | -
Hydroxypyruvate reductase (NADH) | H+ + Hydroxypyruvate + NADH -> (R)-Glycerate + NAD+ | cytosol | 1.1.1.26, 1.1.1.29, 1.1.1.81 | CLOINNGCF_009696405_11155 or CLOINNGCF_009696405_11165 | -
Ketoinositol reductase | 2-Inosose + H+ + NADPH -> Myo-Inositol + NADP+ | cytosol | - | CLOINNGCF_009696405_07105 or CLOINNGCF_009696405_12685 | -
2-O-alpha-mannosyl-6-phosphate-D-glycerate hydrolase | H2O + 2(alpha-D-Mannosyl-6-phosphate)-D-glycerate -> (R)-Glycerate + D-Mannose 6-phosphate | cytosol | 3.2.1.170 | CLOINNGCF_009696405_19645 | -
Mannose 6-phosphate phosphatase | H2O + D-Mannose 6-phosphate -> D-Mannose + Phosphate | cytosol | - | CLOINNGCF_009696405_12625 or CLOINNGCF_009696405_12875 or CLOINNGCF_009696405_14360 or CLOINNGCF_009696405_14465 or CLOINNGCF_009696405_20755 | -
Hexokinase (D-mannose:ATP) | ATP + D-Mannose -> ADP + H+ + D-Mannose 6-phosphate | cytosol | 2.7.1.1, 2.7.1.7 | CLOINNGCF_009696405_12705 | -
Phosphomannomutase | D-Mannose 1-phosphate <-> D-Mannose 6-phosphate | cytosol | 5.4.2.8 | CLOINNGCF_009696405_00255 | -
2-Oxobutanoate formate lyase | 2-Oxobutanoate + CoA -> Formate + Propanoyl-CoA | cytosol | 2.3.1.54 | CLOINNGCF_009696405_03975 or CLOINNGCF_009696405_18600 or (CLOINNGCF_009696405_03980 and CLOINNGCF_009696405_06510) or (CLOINNGCF_009696405_04505 and CLOINNGCF_009696405_06390) or (CLOINNGCF_009696405_11840 and CLOINNGCF_009696405_11845) | -
Phosphate acetyltransferase | Phosphate + Propanoyl-CoA -> CoA + Propanoyl phosphate | cytosol | 2.3.1.222, 2.3.1.8 | CLOINNGCF_009696405_14670 | -
Propionate kinase | ADP + Propanoyl phosphate <-> ATP + Propionate (n-C3:0) | cytosol | 2.7.2.15 | CLOINNGCF_009696405_08510 | -
Phosphoglycolate phosphatase | 2-Phosphoglycolate + H2O -> Glycolate + Phosphate | cytosol | 3.1.3.18 | CLOINNGCF_009696405_00390 or CLOINNGCF_009696405_07495 or CLOINNGCF_009696405_07655 or CLOINNGCF_009696405_12695 | -
Glycolate oxidase | 2-Demethylmenaquinone 8 + Glycolate -> 2-Demethylmenaquinol 8 + Glyoxylate | cytosol | - | - | -
Glycine transaminase | L-Glutamate + Glyoxylate -> 2-Oxoglutarate + Glycine | cytosol | 2.6.1.4, 2.6.1.44 | CLOINNGCF_009696405_20195 | -
Sucrose hydrolyzing enzyme | H2O + Sucrose -> D-Fructose + D-Glucose | cytosol | 2.4.1.10, 2.4.1.4, 2.4.1.9, 3.2.1.10, 3.2.1.20, 3.2.1.26, 3.2.1.48 | CLOINNGCF_009696405_16710 | -
Trehalose-6-phosphate hydrolase | H2O + Alpha,alpha'-Trehalose 6-phosphate -> D-Glucose 6-phosphate + D-Glucose | cytosol | 3.2.1.122, 3.2.1.93 | CLOINNGCF_009696405_04340 | -
Alpha,alpha-trehalase (periplasm) | H2O + Trehalose -> 2 D-Glucose | periplasm | 3.2.1.28 | - | -
UDPglucose 4-epimerase | UDPglucose <-> UDPgalactose | cytosol | 5.1.3.2 | CLOINNGCF_009696405_00080 or CLOINNGCF_009696405_05935 or CLOINNGCF_009696405_12365 | -
Uridine hydrolase | H2O + Uridine -> D-Ribose + Uracil | cytosol | 3.2.2.3 | CLOINNGCF_009696405_00420 | -
Xylose isomerase | D-Xylose <-> D-Xylulose | cytosol | 5.3.1.5 | - | -
Xylulokinase | ATP + D-Xylulose -> ADP + H+ + D-Xylulose 5-phosphate | cytosol | 2.7.1.17 | CLOINNGCF_009696405_02830 | -
Amylomaltase (maltotriose) | Maltose + Maltotriose -> D-Glucose + Maltotetraose | cytosol | 2.4.1.25 | CLOINNGCF_009696405_20385 | -
Amylomaltase (maltotetraose) | Maltose + Maltotetraose -> D-Glucose + Maltopentaose | cytosol | 2.4.1.25 | CLOINNGCF_009696405_20385 | -
Amylomaltase (maltopentaose) | Maltose + Maltopentaose -> D-Glucose + Maltohexaose | cytosol | 2.4.1.25 | CLOINNGCF_009696405_20385 | -
Amylomaltase (maltohexaose) | Maltose + Maltohexaose -> D-Glucose + Maltoheptaose | cytosol | 2.4.1.25 | CLOINNGCF_009696405_20385 | -
Maltodextrin phosphorylase (maltoheptaose) | Maltoheptaose + Phosphate <-> D-Glucose 1-phosphate + Maltohexaose | cytosol | 2.4.1.1 | CLOINNGCF_009696405_20390 | -
Maltodextrin phosphorylase (maltopentaose) | Maltopentaose + Phosphate <-> D-Glucose 1-phosphate + Maltotetraose | cytosol | 2.4.1.1 | CLOINNGCF_009696405_20390 | -
Maltodextrin phosphorylase (maltohexaose) | Maltohexaose + Phosphate <-> D-Glucose 1-phosphate + Maltopentaose | cytosol | 2.4.1.1 | CLOINNGCF_009696405_20390 | -
Maltodextrin glucosidase (maltotetraose) | H2O + Maltotetraose -> D-Glucose + Maltotriose | cytosol | - | - | -
Maltodextrin glucosidase (maltotriose) | H2O + Maltotriose -> D-Glucose + Maltose | cytosol | 3.2.1.20 | - | -

Genes: CLOINNGCF_009696405_18255, CLOINNGCF_009696405_12650, CLOINNGCF_009696405_01190, CLOINNGCF_009696405_03000, CLOINNGCF_009696405_04440, CLOINNGCF_009696405_11430, CLOINNGCF_009696405_16300, CLOINNGCF_009696405_19515, CLOINNGCF_009696405_00420, CLOINNGCF_009696405_13785, CLOINNGCF_009696405_17245, CLOINNGCF_009696405_20790, CLOINNGCF_009696405_14140, CLOINNGCF_009696405_20035, CLOINNGCF_009696405_14465, CLOINNGCF_009696405_01005, CLOINNGCF_009696405_20385, CLOINNGCF_009696405_06515, CLOINNGCF_009696405_07915, CLOINNGCF_009696405_12010, CLOINNGCF_009696405_01565, CLOINNGCF_009696405_04270, CLOINNGCF_009696405_04275, CLOINNGCF_009696405_05000, CLOINNGCF_009696405_06170, CLOINNGCF_009696405_15295, CLOINNGCF_009696405_15370, CLOINNGCF_009696405_15960, CLOINNGCF_009696405_21420, CLOINNGCF_009696405_13090, CLOINNGCF_009696405_13670, CLOINNGCF_009696405_13675, CLOINNGCF_009696405_14125, CLOINNGCF_009696405_00250, CLOINNGCF_009696405_07785, CLOINNGCF_009696405_14130, CLOINNGCF_009696405_18435, CLOINNGCF_009696405_01920, CLOINNGCF_009696405_02080, CLOINNGCF_009696405_12875, CLOINNGCF_009696405_20755, CLOINNGCF_009696405_21205, CLOINNGCF_009696405_12625, CLOINNGCF_009696405_14360, CLOINNGCF_009696405_00160, CLOINNGCF_009696405_14115, CLOINNGCF_009696405_17080, CLOINNGCF_009696405_16710, CLOINNGCF_009696405_02200, CLOINNGCF_009696405_16640, CLOINNGCF_009696405_00265, CLOINNGCF_009696405_09190, CLOINNGCF_009696405_00470, CLOINNGCF_009696405_13365, CLOINNGCF_009696405_20770, CLOINNGCF_009696405_02310, CLOINNGCF_009696405_02315, CLOINNGCF_009696405_17260, CLOINNGCF_009696405_02820, CLOINNGCF_009696405_03065, CLOINNGCF_009696405_19320, CLOINNGCF_009696405_01725, CLOINNGCF_009696405_10740, CLOINNGCF_009696405_20195, CLOINNGCF_009696405_12705, CLOINNGCF_009696405_16705, CLOINNGCF_009696405_11155, CLOINNGCF_009696405_11165, CLOINNGCF_009696405_07105, CLOINNGCF_009696405_12685, CLOINNGCF_009696405_11090, CLOINNGCF_009696405_11215, CLOINNGCF_009696405_11220, CLOINNGCF_009696405_19170, CLOINNGCF_009696405_02035, CLOINNGCF_009696405_02190, CLOINNGCF_009696405_05850, CLOINNGCF_009696405_19645, CLOINNGCF_009696405_20390, CLOINNGCF_009696405_03975, CLOINNGCF_009696405_18600, CLOINNGCF_009696405_03980, CLOINNGCF_009696405_06510, CLOINNGCF_009696405_04505, CLOINNGCF_009696405_06390, CLOINNGCF_009696405_11840, CLOINNGCF_009696405_11845, CLOINNGCF_009696405_14910, CLOINNGCF_009696405_00390, CLOINNGCF_009696405_07495, CLOINNGCF_009696405_07655, CLOINNGCF_009696405_12695, CLOINNGCF_009696405_02965, CLOINNGCF_009696405_16950, CLOINNGCF_009696405_19380, CLOINNGCF_009696405_00255, CLOINNGCF_009696405_08510, CLOINNGCF_009696405_03915, CLOINNGCF_009696405_14670, CLOINNGCF_009696405_00425, CLOINNGCF_009696405_14655, CLOINNGCF_009696405_03035, CLOINNGCF_009696405_06210, CLOINNGCF_009696405_11985, CLOINNGCF_009696405_03120, CLOINNGCF_009696405_03095, CLOINNGCF_009696405_17070, CLOINNGCF_009696405_11815, CLOINNGCF_009696405_04340, CLOINNGCF_009696405_00080, CLOINNGCF_009696405_05935, CLOINNGCF_009696405_12365, CLOINNGCF_009696405_11980, CLOINNGCF_009696405_02830

Subsystem: Alternate Carbon Metabolism